One subsystem of blankName (JBiaggi/GECKO), a genome-scale metabolic model of Yarrowia lipolytica CLIB122: 127 reactions and 16 genes.

1. acetyl-CoA C-acyltransferase (palmitoyl-CoA)
   3-oxooctadecanoyl-CoA [peroxisome] + CoA [peroxisome] + 0.808164 prot_Q05493 [cytoplasm] -> acetyl-CoA [peroxisome] + palmitoyl-CoA [peroxisome]
   Genes: YALI0E18568g

2. acyl-CoA oxidase (hexadecanoyl-CoA)
   palmitoyl-CoA [peroxisome] + oxygen [peroxisome] + 0.277813 prot_O74936 [cytoplasm] -> hydrogen peroxide [peroxisome] + hexadec-2-enoyl-CoA [peroxisome]
   Genes: YALI0D24750g

3. acyl-CoA oxidase (decanoyl-CoA)
   decanoyl-CoA [peroxisome] + oxygen [peroxisome] + 1.16639 prot_O74936 [cytoplasm] -> hydrogen peroxide [peroxisome] + trans-dec-2-enoyl-CoA [peroxisome]
   Genes: YALI0D24750g

4. acyl-CoA oxidase (dodecanoyl-CoA)
   lauroyl-CoA [peroxisome] + oxygen [peroxisome] + 1.19967 prot_O74936 [cytoplasm] -> hydrogen peroxide [peroxisome] + trans-dodec-2-enoyl-CoA [peroxisome]
   Genes: YALI0D24750g

5. acyl-CoA oxidase (hexacosanoyl-CoA)
   oxygen [peroxisome] + hexacosanoyl-CoA [peroxisome] + 1.37745 prot_O74936 [cytoplasm] -> hydrogen peroxide [peroxisome] + trans-hexacos-2-enoyl-CoA [peroxisome]
   Genes: YALI0D24750g

6. acyl-CoA oxidase (tetradecanoyl-CoA)
   myristoyl-CoA [peroxisome] + oxygen [peroxisome] + 1.23056 prot_O74936 [cytoplasm] -> hydrogen peroxide [peroxisome] + trans-tetradec-2-enoyl-CoA [peroxisome]
   Genes: YALI0D24750g

7. fatty-acyl-CoA synthase (n-C16:0CoA)
   21 H+_p+1 + 7 malonyl-CoA + 14 NADPH + acetyl-CoA + 6.42353 prot_P34229 + 5.59487 prot_Q6CE16 -> palmitoyl-CoA + 7 H2O + 14 NADP(+) + 7 CoA + 7 CO2  (cytoplasm)
   Genes: YALI0B15059g and YALI0B19382g

8. fatty-acyl-CoA synthase (n-C18:0CoA)
   24 H+_p+1 + 8 malonyl-CoA + 16 NADPH + acetyl-CoA + 6.42353 prot_P34229 + 5.59487 prot_Q6CE16 -> stearoyl-CoA + 8 H2O + 16 NADP(+) + 8 CoA + 8 CO2  (cytoplasm)
   Genes: YALI0B15059g and YALI0B19382g

9. fatty-acid--CoA ligase (dodecanoate), ER membrane
   ATP [endoplasmic reticulum membrane] + laurate [endoplasmic reticulum membrane] + CoA [endoplasmic reticulum membrane] + 0.824184 prot_Q6C8Q3 [cytoplasm] -> lauroyl-CoA [endoplasmic reticulum membrane] + AMP [endoplasmic reticulum membrane] + diphosphate [endoplasmic reticulum membrane]
   Genes: YALI0D17864g

10. fatty-acid--CoA ligase (tetradecanoate), ER membrane
   ATP [endoplasmic reticulum membrane] + myristate [endoplasmic reticulum membrane] + CoA [endoplasmic reticulum membrane] + 0.824184 prot_Q6C8Q3 [cytoplasm] -> myristoyl-CoA [endoplasmic reticulum membrane] + AMP [endoplasmic reticulum membrane] + diphosphate [endoplasmic reticulum membrane]
   Genes: YALI0D17864g

11. fatty-acid--CoA ligase (hexadecanoate), ER membrane
   ATP [endoplasmic reticulum membrane] + palmitate [endoplasmic reticulum membrane] + CoA [endoplasmic reticulum membrane] + 0.824184 prot_Q6C8Q3 [cytoplasm] -> palmitoyl-CoA [endoplasmic reticulum membrane] + AMP [endoplasmic reticulum membrane] + diphosphate [endoplasmic reticulum membrane]
   Genes: YALI0D17864g

12. fatty-acid--CoA ligase (hexadecenoate), ER membrane
   ATP [endoplasmic reticulum membrane] + palmitoleate [endoplasmic reticulum membrane] + CoA [endoplasmic reticulum membrane] + 0.824184 prot_Q6C8Q3 [cytoplasm] -> AMP [endoplasmic reticulum membrane] + palmitoleoyl-CoA [endoplasmic reticulum membrane] + diphosphate [endoplasmic reticulum membrane]
   Genes: YALI0D17864g

13. fatty-acid--CoA ligase (octadecanoate), ER membrane
   ATP [endoplasmic reticulum membrane] + stearate [endoplasmic reticulum membrane] + CoA [endoplasmic reticulum membrane] + 0.824184 prot_Q6C8Q3 [cytoplasm] -> stearoyl-CoA [endoplasmic reticulum membrane] + AMP [endoplasmic reticulum membrane] + diphosphate [endoplasmic reticulum membrane]
   Genes: YALI0D17864g

14. fatty-acid--CoA ligase (octadecenoate), ER membrane
   ATP [endoplasmic reticulum membrane] + oleate [endoplasmic reticulum membrane] + CoA [endoplasmic reticulum membrane] + 0.824184 prot_Q6C8Q3 [cytoplasm] -> AMP [endoplasmic reticulum membrane] + oleoyl-CoA [endoplasmic reticulum membrane] + diphosphate [endoplasmic reticulum membrane]
   Genes: YALI0D17864g

15. fatty-acid--CoA ligase (dodecanoate), lipid particle
   ATP [lipid particle] + laurate [lipid particle] + CoA [lipid particle] + 0.824184 prot_Q6C8Q3 [cytoplasm] -> AMP [lipid particle] + lauroyl-CoA [lipid particle] + diphosphate [lipid particle]
   Genes: YALI0D17864g

16. fatty-acid--CoA ligase (tetradecanoate), lipid particle
   ATP [lipid particle] + myristate [lipid particle] + CoA [lipid particle] + 0.824184 prot_Q6C8Q3 [cytoplasm] -> AMP [lipid particle] + myristoyl-CoA [lipid particle] + diphosphate [lipid particle]
   Genes: YALI0D17864g

17. fatty-acid--CoA ligase (hexadecanoate), lipid particle
   ATP [lipid particle] + palmitate [lipid particle] + CoA [lipid particle] + 0.824184 prot_Q6C8Q3 [cytoplasm] -> AMP [lipid particle] + palmitoyl-CoA [lipid particle] + diphosphate [lipid particle]
   Genes: YALI0D17864g

18. fatty-acid--CoA ligase (hexadecenoate), lipid particle
   ATP [lipid particle] + palmitoleate [lipid particle] + CoA [lipid particle] + 0.824184 prot_Q6C8Q3 [cytoplasm] -> AMP [lipid particle] + palmitoleoyl-CoA [lipid particle] + diphosphate [lipid particle]
   Genes: YALI0D17864g

19. fatty-acid--CoA ligase (octadecanoate), lipid particle
   ATP [lipid particle] + stearate [lipid particle] + CoA [lipid particle] + 0.824184 prot_Q6C8Q3 [cytoplasm] -> AMP [lipid particle] + stearoyl-CoA [lipid particle] + diphosphate [lipid particle]
   Genes: YALI0D17864g

20. fatty-acid--CoA ligase (octadecenoate), lipid particle
   ATP [lipid particle] + oleate [lipid particle] + CoA [lipid particle] + 0.824184 prot_Q6C8Q3 [cytoplasm] -> AMP [lipid particle] + oleoyl-CoA [lipid particle] + diphosphate [lipid particle]
   Genes: YALI0D17864g

21. fatty-acid--CoA ligase (hexadecenoate), peroxisome
   palmitoleate [peroxisome] + CoA [peroxisome] + ATP [peroxisome] + 15.7304 prot_Q6C5Q8 [cytoplasm] -> palmitoleoyl-CoA [peroxisome] + AMP [peroxisome] + diphosphate [peroxisome]
   Genes: YALI0E16016g

22. acyl-CoA oxidase (palmitoleoyl-CoA)
   palmitoleoyl-CoA [peroxisome] + oxygen [peroxisome] + 2.32789 prot_O74935 [cytoplasm] -> trans-2,cis-9-hexadecadienoyl-CoA [peroxisome] + hydrogen peroxide [peroxisome]
   Genes: YALI0F10857g

23. 2-enoyl-CoA hydratase (3-hydroxy-cis-hexadec-9-enoyl-CoA)
   trans-2,cis-9-hexadecadienoyl-CoA [peroxisome] + H2O [peroxisome] + 0.375386 prot_F2Z6I5 [cytoplasm] -> (R)-3-hydroxy-cis-hexadec-9-enoyl-CoA [peroxisome]
   Genes: YALI0E15378g

24. 3-hydroxyacyl-CoA dehydrogenase (3-oxo-cis-hexadec-9-enoyl-CoA)
   NAD [peroxisome] + (R)-3-hydroxy-cis-hexadec-9-enoyl-CoA [peroxisome] + 0.375386 prot_F2Z6I5 [cytoplasm] -> H+_p+1 [peroxisome] + NADH [peroxisome] + 3-oxo-cis-hexadec-9-enoyl-CoA [peroxisome]
   Genes: YALI0E15378g

25. 3-hydroxyacyl-CoA dehydrogenase (3-oxohexacosanoyl-CoA) (reversible)
   H+_p+1 [peroxisome] + NADH [peroxisome] + 3-oxohexacosanoyl-CoA [peroxisome] + 1.8636 prot_F2Z6I5 [cytoplasm] -> NAD [peroxisome] + (R)-3-hydroxyhexacosanoyl-CoA [peroxisome]
   Genes: YALI0E15378g

26. 3-hydroxyacyl-CoA dehydrogenase (3-oxohexacosanoyl-CoA)
   NAD [peroxisome] + (R)-3-hydroxyhexacosanoyl-CoA [peroxisome] + 2.56365 prot_F2Z6I5 [cytoplasm] -> H+_p+1 [peroxisome] + NADH [peroxisome] + 3-oxohexacosanoyl-CoA [peroxisome]
   Genes: YALI0E15378g

27. 2,4-dienoyl-CoA reductase (trans-2,trans-4-dodecadienoyl-CoA)
   H+_p+1 [peroxisome] + trans-2,trans-4-dodecadienoyl-CoA [peroxisome] + NADPH [peroxisome] + 0.222468 prot_Q6CD80 [cytoplasm] -> trans-dodec-3-enoyl-CoA [peroxisome] + NADP(+) [peroxisome]
   Genes: YALI0C03003g

28. delta3,delta2-enoyl-CoA isomerase (trans-dodec-3-enoyl-CoA)
   trans-dodec-3-enoyl-CoA [peroxisome] + 0.00182455 prot_Q6CF43 [cytoplasm] -> trans-dodec-2-enoyl-CoA [peroxisome]
   Genes: YALI0B10406g

29. 2,4-dienoyl-CoA reductase (trans-2,trans-4-dodecadienoyl-CoA)
   H+_p+1 [peroxisome] + trans-2,trans-4-dodecadienoyl-CoA [peroxisome] + NADPH [peroxisome] + 0.221501 prot_Q6CAL6 [cytoplasm] -> trans-dodec-3-enoyl-CoA [peroxisome] + NADP(+) [peroxisome]
   Genes: YALI0D01694g

30. 2,4-dienoyl-CoA reductase (trans-2,trans-4-dodecadienoyl-CoA)
   H+_p+1 [peroxisome] + trans-2,trans-4-dodecadienoyl-CoA [peroxisome] + NADPH [peroxisome] + 0.219026 prot_Q6C5X5 [cytoplasm] -> trans-dodec-3-enoyl-CoA [peroxisome] + NADP(+) [peroxisome]
   Genes: YALI0E14322g

31. 2,4-dienoyl-CoA reductase (trans-2,trans-4-tetradecadienoyl-CoA)
   H+_p+1 [peroxisome] + trans-2,trans-4-tetradecadienoyl-CoA [peroxisome] + NADPH [peroxisome] + 0.222468 prot_Q6CD80 [cytoplasm] -> trans-tetradec-3-enoyl-CoA [peroxisome] + NADP(+) [peroxisome]
   Genes: YALI0C03003g

32. delta3,delta2-enoyl-CoA isomerase (trans-tetradec-3-enoyl-CoA)
   trans-tetradec-3-enoyl-CoA [peroxisome] + 0.00182455 prot_Q6CF43 [cytoplasm] -> trans-tetradec-2-enoyl-CoA [peroxisome]
   Genes: YALI0B10406g

33. 2,4-dienoyl-CoA reductase (trans-2,trans-4-tetradecadienoyl-CoA)
   H+_p+1 [peroxisome] + trans-2,trans-4-tetradecadienoyl-CoA [peroxisome] + NADPH [peroxisome] + 0.221501 prot_Q6CAL6 [cytoplasm] -> trans-tetradec-3-enoyl-CoA [peroxisome] + NADP(+) [peroxisome]
   Genes: YALI0D01694g

34. 2,4-dienoyl-CoA reductase (trans-2,trans-4-tetradecadienoyl-CoA)
   H+_p+1 [peroxisome] + trans-2,trans-4-tetradecadienoyl-CoA [peroxisome] + NADPH [peroxisome] + 0.219026 prot_Q6C5X5 [cytoplasm] -> trans-tetradec-3-enoyl-CoA [peroxisome] + NADP(+) [peroxisome]
   Genes: YALI0E14322g

35. acetyl-CoA C-acyltransferase (tetracosanoyl-CoA)
   CoA [peroxisome] + 3-oxohexacosanoyl-CoA [peroxisome] + 1.86259 prot_Q05493 [cytoplasm] -> acetyl-CoA [peroxisome] + tetracosanoyl-CoA [peroxisome]
   Genes: YALI0E18568g

36. acyl-CoA oxidase (tetracosanoyl-CoA)
   tetracosanoyl-CoA [peroxisome] + oxygen [peroxisome] + 2.40768 prot_O74935 [cytoplasm] -> trans-tetracos-2-enoyl-CoA [peroxisome] + hydrogen peroxide [peroxisome]
   Genes: YALI0F10857g

37. 2-enoyl-CoA hydratase (3-hydroxytetracosanoyl-CoA)
   trans-tetracos-2-enoyl-CoA [peroxisome] + H2O [peroxisome] + 0.375386 prot_F2Z6I5 [cytoplasm] -> (R)-3-hydroxytetracosanoyl-CoA [peroxisome]
   Genes: YALI0E15378g

38. 3-hydroxyacyl-CoA dehydrogenase (3-oxotetracosanoyl-CoA)
   NAD [peroxisome] + (R)-3-hydroxytetracosanoyl-CoA [peroxisome] + 2.52688 prot_F2Z6I5 [cytoplasm] -> H+_p+1 [peroxisome] + NADH [peroxisome] + 3-oxotetracosanoyl-CoA [peroxisome]
   Genes: YALI0E15378g

39. acetyl-CoA C-acyltransferase (docosanoyl-CoA)
   3-oxotetracosanoyl-CoA [peroxisome] + CoA [peroxisome] + 1.86259 prot_Q05493 [cytoplasm] -> docosanoyl-CoA [peroxisome] + acetyl-CoA [peroxisome]
   Genes: YALI0E18568g

40. acyl-CoA oxidase (docosanoyl-CoA)
   docosanoyl-CoA [peroxisome] + oxygen [peroxisome] + 2.37506 prot_O74935 [cytoplasm] -> trans-docos-2-enoyl-CoA [peroxisome] + hydrogen peroxide [peroxisome]
   Genes: YALI0F10857g

41. 2-enoyl-CoA hydratase (3-hydroxydocosanoyl-CoA)
   trans-docos-2-enoyl-CoA [peroxisome] + H2O [peroxisome] + 2.85969 prot_F2Z6I5 [cytoplasm] -> (R)-3-hydroxydocosanoyl-CoA [peroxisome]
   Genes: YALI0E15378g

42. 3-hydroxyacyl-CoA dehydrogenase (3-oxodocosanoyl-CoA)
   NAD [peroxisome] + (R)-3-hydroxydocosanoyl-CoA [peroxisome] + 2.48774 prot_F2Z6I5 [cytoplasm] -> H+_p+1 [peroxisome] + NADH [peroxisome] + 3-oxodocosanoyl-CoA [peroxisome]
   Genes: YALI0E15378g

43. acetyl-CoA C-acyltransferase (icosanoyl-CoA)
   3-oxodocosanoyl-CoA [peroxisome] + CoA [peroxisome] + 1.86259 prot_Q05493 [cytoplasm] -> icosanoyl-CoA [peroxisome] + acetyl-CoA [peroxisome]
   Genes: YALI0E18568g

44. acyl-CoA oxidase (icosanoyl-CoA)
   icosanoyl-CoA [peroxisome] + oxygen [peroxisome] + 2.3417 prot_O74935 [cytoplasm] -> trans-icos-2-enoyl-CoA [peroxisome] + hydrogen peroxide [peroxisome]
   Genes: YALI0F10857g

45. 2-enoyl-CoA hydratase (3-hydroxyicosanoyl-CoA)
   trans-icos-2-enoyl-CoA [peroxisome] + H2O [peroxisome] + 0.375386 prot_F2Z6I5 [cytoplasm] -> (R)-3-hydroxyicosanoyl-CoA [peroxisome]
   Genes: YALI0E15378g

46. 3-hydroxyacyl-CoA dehydrogenase (3-oxoicosanoyl-CoA)
   NAD [peroxisome] + (R)-3-hydroxyicosanoyl-CoA [peroxisome] + 2.44604 prot_F2Z6I5 [cytoplasm] -> H+_p+1 [peroxisome] + NADH [peroxisome] + 3-oxoicosanoyl-CoA [peroxisome]
   Genes: YALI0E15378g

47. acetyl-CoA C-acyltransferase (stearoyl-CoA)
   3-oxoicosanoyl-CoA [peroxisome] + CoA [peroxisome] + 1.86259 prot_Q05493 [cytoplasm] -> acetyl-CoA [peroxisome] + stearoyl-CoA [peroxisome]
   Genes: YALI0E18568g

48. acyl-CoA oxidase (octadecanoyl-CoA)
   oxygen [peroxisome] + stearoyl-CoA [peroxisome] + 1.28613 prot_O74936 [cytoplasm] -> hydrogen peroxide [peroxisome] + trans-octadec-2-enoyl-CoA [peroxisome]
   Genes: YALI0D24750g

49. 2-enoyl-CoA hydratase (3-hydroxyicosanoyl-CoA)
   trans-icos-2-enoyl-CoA [peroxisome] + H2O [peroxisome] + 0.0586375 prot_Q6C203 [cytoplasm] -> (R)-3-hydroxyicosanoyl-CoA [peroxisome]
   Genes: YALI0F11935g

50. acyl-CoA oxidase (icosanoyl-CoA)
   icosanoyl-CoA + oxygen -> trans-icos-2-enoyl-CoA + hydrogen peroxide  (peroxisome)
   Genes: YALI0D27654g

51. acyl-CoA oxidase (icosanoyl-CoA)
   icosanoyl-CoA [peroxisome] + oxygen [peroxisome] + 2.40291 prot_F2Z630 [cytoplasm] -> trans-icos-2-enoyl-CoA [peroxisome] + hydrogen peroxide [peroxisome]
   Genes: YALI0C23859g

52. 2-enoyl-CoA hydratase (3-hydroxydocosanoyl-CoA)
   trans-docos-2-enoyl-CoA [peroxisome] + H2O [peroxisome] + 6.48121 prot_Q6C203 [cytoplasm] -> (R)-3-hydroxydocosanoyl-CoA [peroxisome]
   Genes: YALI0F11935g

53. acyl-CoA oxidase (docosanoyl-CoA)
   docosanoyl-CoA + oxygen -> trans-docos-2-enoyl-CoA + hydrogen peroxide  (peroxisome)
   Genes: YALI0D27654g

54. acyl-CoA oxidase (docosanoyl-CoA)
   docosanoyl-CoA [peroxisome] + oxygen [peroxisome] + 2.42403 prot_F2Z630 [cytoplasm] -> trans-docos-2-enoyl-CoA [peroxisome] + hydrogen peroxide [peroxisome]
   Genes: YALI0C23859g

55. 2-enoyl-CoA hydratase (3-hydroxytetracosanoyl-CoA)
   trans-tetracos-2-enoyl-CoA [peroxisome] + H2O [peroxisome] + 0.0586375 prot_Q6C203 [cytoplasm] -> (R)-3-hydroxytetracosanoyl-CoA [peroxisome]
   Genes: YALI0F11935g

56. acyl-CoA oxidase (tetracosanoyl-CoA)
   tetracosanoyl-CoA + oxygen -> trans-tetracos-2-enoyl-CoA + hydrogen peroxide  (peroxisome)
   Genes: YALI0D27654g

57. acyl-CoA oxidase (tetracosanoyl-CoA)
   tetracosanoyl-CoA [peroxisome] + oxygen [peroxisome] + 2.45445 prot_F2Z630 [cytoplasm] -> trans-tetracos-2-enoyl-CoA [peroxisome] + hydrogen peroxide [peroxisome]
   Genes: YALI0C23859g

58. acetyl-CoA C-acyltransferase (cis-tetradec-7-enoyl-CoA)
   3-oxo-cis-hexadec-9-enoyl-CoA [peroxisome] + CoA [peroxisome] + 1.86259 prot_Q05493 [cytoplasm] -> cis-tetradec-7-enoyl-CoA [peroxisome] + acetyl-CoA [peroxisome]
   Genes: YALI0E18568g

59. acyl-CoA oxidase (cis-tetradec-7-enoyl-CoA)
   cis-tetradec-7-enoyl-CoA [peroxisome] + oxygen [peroxisome] + 2.54466 prot_O74935 [cytoplasm] -> trans-2,cis-7-tetradecadienoyl-CoA [peroxisome] + hydrogen peroxide [peroxisome]
   Genes: YALI0F10857g

60. 2-enoyl-CoA hydratase (3-hydroxy-cis-tetradec-7-enoyl-CoA)
   trans-2,cis-7-tetradecadienoyl-CoA [peroxisome] + H2O [peroxisome] + 0.375386 prot_F2Z6I5 [cytoplasm] -> (R)-3-hydroxy-cis-tetradec-7-enoyl-CoA [peroxisome]
   Genes: YALI0E15378g

61. 3-hydroxyacyl-CoA dehydrogenase (3-oxo-cis-tetradec-7-enoyl-CoA)
   NAD [peroxisome] + (R)-3-hydroxy-cis-tetradec-7-enoyl-CoA [peroxisome] + 0.375386 prot_F2Z6I5 [cytoplasm] -> H+_p+1 [peroxisome] + NADH [peroxisome] + 3-oxo-cis-tetradec-7-enoyl-CoA [peroxisome]
   Genes: YALI0E15378g

62. acetyl-CoA C-acyltransferase (cis-dodec-5-enoyl-CoA)
   3-oxo-cis-tetradec-7-enoyl-CoA [peroxisome] + CoA [peroxisome] + 1.86259 prot_Q05493 [cytoplasm] -> cis-dodec-5-enoyl-CoA [peroxisome] + acetyl-CoA [peroxisome]
   Genes: YALI0E18568g

63. acyl-CoA oxidase (cis-dodec-5-enoyl-CoA)
   cis-dodec-5-enoyl-CoA [peroxisome] + oxygen [peroxisome] + 2.54466 prot_O74935 [cytoplasm] -> trans-2,cis-5-dodecadienoyl-CoA [peroxisome] + hydrogen peroxide [peroxisome]
   Genes: YALI0F10857g

64. 2-enoyl-CoA hydratase (3-hydroxy-cis-dodec-5-enoyl-CoA)
   trans-2,cis-5-dodecadienoyl-CoA [peroxisome] + H2O [peroxisome] + 0.375386 prot_F2Z6I5 [cytoplasm] -> (R)-3-hydroxy-cis-dodec-5-enoyl-CoA [peroxisome]
   Genes: YALI0E15378g

65. 3-hydroxyacyl-CoA dehydrogenase (3-oxo-cis-dodec-5-enoyl-CoA)
   NAD [peroxisome] + (R)-3-hydroxy-cis-dodec-5-enoyl-CoA [peroxisome] + 0.375386 prot_F2Z6I5 [cytoplasm] -> H+_p+1 [peroxisome] + NADH [peroxisome] + 3-oxo-cis-dodec-5-enoyl-CoA [peroxisome]
   Genes: YALI0E15378g

66. acetyl-CoA C-acyltransferase (cis-dec-3-enoyl-CoA)
   3-oxo-cis-dodec-5-enoyl-CoA [peroxisome] + CoA [peroxisome] + 1.86259 prot_Q05493 [cytoplasm] -> cis-dec-3-enoyl-CoA [peroxisome] + acetyl-CoA [peroxisome]
   Genes: YALI0E18568g

67. delta3,delta2-enoyl-CoA isomerase (cis-dec-3-enoyl-CoA)
   cis-dec-3-enoyl-CoA [peroxisome] + 0.00182455 prot_Q6CF43 [cytoplasm] -> trans-dec-2-enoyl-CoA [peroxisome]
   Genes: YALI0B10406g

68. delta3,delta2-enoyl-CoA isomerase (trans-2,cis-5-dodecadienoyl-CoA)
   trans-2,cis-5-dodecadienoyl-CoA [peroxisome] + 0.00182455 prot_Q6CF43 [cytoplasm] -> trans-3,cis-5-dodecadienoyl-CoA [peroxisome]
   Genes: YALI0B10406g

69. delta(3,5)-delta(2,4)-dienoyl-CoA isomerase (trans-3,cis-5-dodecadienoyl-CoA)
   trans-3,cis-5-dodecadienoyl-CoA [peroxisome] + 0.00182455 prot_Q6CF43 [cytoplasm] -> trans-2,trans-4-dodecadienoyl-CoA [peroxisome]
   Genes: YALI0B10406g

70. acyl-CoA oxidase (cis-dodec-5-enoyl-CoA)
   cis-dodec-5-enoyl-CoA + oxygen -> trans-2,cis-5-dodecadienoyl-CoA + hydrogen peroxide  (peroxisome)
   Genes: YALI0D27654g

71. acyl-CoA oxidase (cis-dodec-5-enoyl-CoA)
   cis-dodec-5-enoyl-CoA [peroxisome] + oxygen [peroxisome] + 2.53363 prot_F2Z630 [cytoplasm] -> trans-2,cis-5-dodecadienoyl-CoA [peroxisome] + hydrogen peroxide [peroxisome]
   Genes: YALI0C23859g

72. acyl-CoA oxidase (cis-tetradec-7-enoyl-CoA)
   cis-tetradec-7-enoyl-CoA + oxygen -> trans-2,cis-7-tetradecadienoyl-CoA + hydrogen peroxide  (peroxisome)
   Genes: YALI0D27654g

73. acyl-CoA oxidase (cis-tetradec-7-enoyl-CoA)
   cis-tetradec-7-enoyl-CoA [peroxisome] + oxygen [peroxisome] + 2.53363 prot_F2Z630 [cytoplasm] -> trans-2,cis-7-tetradecadienoyl-CoA [peroxisome] + hydrogen peroxide [peroxisome]
   Genes: YALI0C23859g

74. acyl-CoA oxidase (palmitoleoyl-CoA)
   palmitoleoyl-CoA + oxygen -> trans-2,cis-9-hexadecadienoyl-CoA + hydrogen peroxide  (peroxisome)
   Genes: YALI0D27654g

75. acyl-CoA oxidase (palmitoleoyl-CoA)
   palmitoleoyl-CoA [peroxisome] + oxygen [peroxisome] + 2.37085 prot_F2Z630 [cytoplasm] -> trans-2,cis-9-hexadecadienoyl-CoA [peroxisome] + hydrogen peroxide [peroxisome]
   Genes: YALI0C23859g

76. fatty-acid--CoA ligase (octadecanoate), peroxisome
   CoA [peroxisome] + ATP [peroxisome] + stearate [peroxisome] + 28.6162 prot_Q6C5Q8 [cytoplasm] -> stearoyl-CoA [peroxisome] + AMP [peroxisome] + diphosphate [peroxisome]
   Genes: YALI0E16016g

77. fatty-acid--CoA ligase (octadecenoate), peroxisome
   oleate [peroxisome] + CoA [peroxisome] + ATP [peroxisome] + 26.5543 prot_Q6C5Q8 [cytoplasm] -> oleoyl-CoA [peroxisome] + AMP [peroxisome] + diphosphate [peroxisome]
   Genes: YALI0E16016g

78. acyl-CoA oxidase (oleoyl-CoA)
   oleoyl-CoA [peroxisome] + oxygen [peroxisome] + 2.36514 prot_O74935 [cytoplasm] -> trans-2,cis-9-octadecadienoyl-CoA [peroxisome] + hydrogen peroxide [peroxisome]
   Genes: YALI0F10857g

79. 2-enoyl-CoA hydratase (3-hydroxy-cis-octadec-9-enoyl-CoA)
   trans-2,cis-9-octadecadienoyl-CoA [peroxisome] + H2O [peroxisome] + 0.375386 prot_F2Z6I5 [cytoplasm] -> (R)-3-hydroxy-cis-octadec-9-enoyl-CoA [peroxisome]
   Genes: YALI0E15378g

80. 3-hydroxyacyl-CoA dehydrogenase (3-oxo-cis-octadec-9-enoyl-CoA)
   NAD [peroxisome] + (R)-3-hydroxy-cis-octadec-9-enoyl-CoA [peroxisome] + 0.375386 prot_F2Z6I5 [cytoplasm] -> H+_p+1 [peroxisome] + NADH [peroxisome] + 3-oxo-cis-octadec-9-enoyl-CoA [peroxisome]
   Genes: YALI0E15378g

81. acetyl-CoA C-acyltransferase (cis-hexadec-7-enoyl-CoA)
   3-oxo-cis-octadec-9-enoyl-CoA [peroxisome] + CoA [peroxisome] + 1.86259 prot_Q05493 [cytoplasm] -> cis-hexadec-7-enoyl-CoA [peroxisome] + acetyl-CoA [peroxisome]
   Genes: YALI0E18568g

82. acyl-CoA oxidase (cis-hexadec-7-enoyl-CoA)
   cis-hexadec-7-enoyl-CoA [peroxisome] + oxygen [peroxisome] + 2.88902 prot_O74935 [cytoplasm] -> trans-2,cis-7-hexadecadienoyl-CoA [peroxisome] + hydrogen peroxide [peroxisome]
   Genes: YALI0F10857g

83. 2-enoyl-CoA hydratase (3-hydroxy-cis-hexadec-7-enoyl-CoA)
   trans-2,cis-7-hexadecadienoyl-CoA [peroxisome] + H2O [peroxisome] + 0.375386 prot_F2Z6I5 [cytoplasm] -> (R)-3-hydroxy-cis-hexadec-7-enoyl-CoA [peroxisome]
   Genes: YALI0E15378g

84. 3-hydroxyacyl-CoA dehydrogenase (3-oxo-cis-hexadec-7-enoyl-CoA)
   NAD [peroxisome] + (R)-3-hydroxy-cis-hexadec-7-enoyl-CoA [peroxisome] + 0.375386 prot_F2Z6I5 [cytoplasm] -> H+_p+1 [peroxisome] + NADH [peroxisome] + 3-oxo-cis-hexadec-7-enoyl-CoA [peroxisome]
   Genes: YALI0E15378g

85. acetyl-CoA C-acyltransferase (cis-tetradec-5-enoyl-CoA)
   3-oxo-cis-hexadec-7-enoyl-CoA [peroxisome] + CoA [peroxisome] + 1.86259 prot_Q05493 [cytoplasm] -> cis-tetradec-5-enoyl-CoA [peroxisome] + acetyl-CoA [peroxisome]
   Genes: YALI0E18568g

86. acyl-CoA oxidase (cis-tetradec-5-enoyl-CoA)
   cis-tetradec-5-enoyl-CoA [peroxisome] + oxygen [peroxisome] + 2.28537 prot_O74935 [cytoplasm] -> trans-2,cis-5-tetradecadienoyl-CoA [peroxisome] + hydrogen peroxide [peroxisome]
   Genes: YALI0F10857g

87. 2-enoyl-CoA hydratase (3-hydroxy-cis-tetradec-5-enoyl-CoA)
   trans-2,cis-5-tetradecadienoyl-CoA [peroxisome] + H2O [peroxisome] + 0.375386 prot_F2Z6I5 [cytoplasm] -> (R)-3-hydroxy-cis-tetradec-5-enoyl-CoA [peroxisome]
   Genes: YALI0E15378g

88. 3-hydroxyacyl-CoA dehydrogenase (3-oxo-cis-tetradec-5-enoyl-CoA)
   NAD [peroxisome] + (R)-3-hydroxy-cis-tetradec-5-enoyl-CoA [peroxisome] + 0.375386 prot_F2Z6I5 [cytoplasm] -> H+_p+1 [peroxisome] + NADH [peroxisome] + 3-oxo-cis-tetradec-5-enoyl-CoA [peroxisome]
   Genes: YALI0E15378g

89. acetyl-CoA C-acyltransferase (cis-dodec-3-enoyl-CoA)
   3-oxo-cis-tetradec-5-enoyl-CoA [peroxisome] + CoA [peroxisome] + 1.86259 prot_Q05493 [cytoplasm] -> cis-dodec-3-enoyl-CoA [peroxisome] + acetyl-CoA [peroxisome]
   Genes: YALI0E18568g

90. delta3,delta2-enoyl-CoA isomerase (cis-dodec-3-enoyl-CoA)
   cis-dodec-3-enoyl-CoA [peroxisome] + 0.881071 prot_Q6CF43 [cytoplasm] -> trans-dodec-2-enoyl-CoA [peroxisome]
   Genes: YALI0B10406g

91. delta3,delta2-enoyl-CoA isomerase (trans-2,cis-5-tetradecadienoyl-CoA)
   trans-2,cis-5-tetradecadienoyl-CoA [peroxisome] + 0.00182455 prot_Q6CF43 [cytoplasm] -> trans-3,cis-5-tetradecadienoyl-CoA [peroxisome]
   Genes: YALI0B10406g

92. delta(3,5)-delta(2,4)-dienoyl-CoA isomerase (trans-3,cis-5-tetradecadienoyl-CoA)
   trans-3,cis-5-tetradecadienoyl-CoA [peroxisome] + 0.00182455 prot_Q6CF43 [cytoplasm] -> trans-2,trans-4-tetradecadienoyl-CoA [peroxisome]
   Genes: YALI0B10406g

93. acyl-CoA oxidase (cis-tetradec-5-enoyl-CoA)
   cis-tetradec-5-enoyl-CoA + oxygen -> trans-2,cis-5-tetradecadienoyl-CoA + hydrogen peroxide  (peroxisome)
   Genes: YALI0D27654g

94. acyl-CoA oxidase (cis-tetradec-5-enoyl-CoA)
   cis-tetradec-5-enoyl-CoA [peroxisome] + oxygen [peroxisome] + 2.34025 prot_F2Z630 [cytoplasm] -> trans-2,cis-5-tetradecadienoyl-CoA [peroxisome] + hydrogen peroxide [peroxisome]
   Genes: YALI0C23859g

95. acyl-CoA oxidase (cis-hexadec-7-enoyl-CoA)
   cis-hexadec-7-enoyl-CoA + oxygen -> trans-2,cis-7-hexadecadienoyl-CoA + hydrogen peroxide  (peroxisome)
   Genes: YALI0D27654g

96. acyl-CoA oxidase (cis-hexadec-7-enoyl-CoA)
   cis-hexadec-7-enoyl-CoA [peroxisome] + oxygen [peroxisome] + 2.90487 prot_F2Z630 [cytoplasm] -> trans-2,cis-7-hexadecadienoyl-CoA [peroxisome] + hydrogen peroxide [peroxisome]
   Genes: YALI0C23859g

97. acyl-CoA oxidase (oleoyl-CoA)
   oleoyl-CoA + oxygen -> trans-2,cis-9-octadecadienoyl-CoA + hydrogen peroxide  (peroxisome)
   Genes: YALI0D27654g

98. acyl-CoA oxidase (oleoyl-CoA)
   oleoyl-CoA [peroxisome] + oxygen [peroxisome] + 2.39529 prot_F2Z630 [cytoplasm] -> trans-2,cis-9-octadecadienoyl-CoA [peroxisome] + hydrogen peroxide [peroxisome]
   Genes: YALI0C23859g

99. fatty-acid--CoA ligase (arachidate), cell envelope
   CoA [cell envelope] + arachidate [cell envelope] + ATP [cell envelope] + 0.824184 prot_Q6C8Q3 [cytoplasm] -> AMP [cell envelope] + diphosphate [cell envelope] + icosanoyl-CoA [cell envelope]
   Genes: YALI0D17864g

100. fatty-acid--CoA ligase (behenate), cell envelope
   CoA [cell envelope] + behenate [cell envelope] + ATP [cell envelope] + 0.824184 prot_Q6C8Q3 [cytoplasm] -> AMP [cell envelope] + diphosphate [cell envelope] + docosanoyl-CoA [cell envelope]
   Genes: YALI0D17864g

101. fatty-acid--CoA ligase (lignoceric acid), cell envelope
   CoA [cell envelope] + lignoceric acid [cell envelope] + ATP [cell envelope] + 0.824184 prot_Q6C8Q3 [cytoplasm] -> AMP [cell envelope] + diphosphate [cell envelope] + tetracosanoyl-CoA [cell envelope]
   Genes: YALI0D17864g

102. fatty-acid--CoA ligase (cerotic acid), cell envelope
   CoA [cell envelope] + cerotic acid [cell envelope] + ATP [cell envelope] + 0.824184 prot_Q6C8Q3 [cytoplasm] -> AMP [cell envelope] + diphosphate [cell envelope] + hexacosanoyl-CoA [cell envelope]
   Genes: YALI0D17864g

103. fatty-acid--CoA ligase (behenate), ER membrane
   ATP [endoplasmic reticulum membrane] + behenate [endoplasmic reticulum membrane] + CoA [endoplasmic reticulum membrane] + 0.824184 prot_Q6C8Q3 [cytoplasm] -> docosanoyl-CoA [endoplasmic reticulum membrane] + AMP [endoplasmic reticulum membrane] + diphosphate [endoplasmic reticulum membrane]
   Genes: YALI0D17864g

104. fatty-acid--CoA ligase (lignoceric acid), ER membrane
   ATP [endoplasmic reticulum membrane] + lignoceric acid [endoplasmic reticulum membrane] + CoA [endoplasmic reticulum membrane] + 0.824184 prot_Q6C8Q3 [cytoplasm] -> tetracosanoyl-CoA [endoplasmic reticulum membrane] + AMP [endoplasmic reticulum membrane] + diphosphate [endoplasmic reticulum membrane]
   Genes: YALI0D17864g

105. fatty-acid--CoA ligase (cerotic acid), ER membrane
   ATP [endoplasmic reticulum membrane] + cerotic acid [endoplasmic reticulum membrane] + CoA [endoplasmic reticulum membrane] + 0.824184 prot_Q6C8Q3 [cytoplasm] -> hexacosanoyl-CoA [endoplasmic reticulum membrane] + AMP [endoplasmic reticulum membrane] + diphosphate [endoplasmic reticulum membrane]
   Genes: YALI0D17864g

106. fatty-acid--CoA ligase (behenate), lipid particle
   ATP [lipid particle] + behenate [lipid particle] + CoA [lipid particle] + 0.824184 prot_Q6C8Q3 [cytoplasm] -> AMP [lipid particle] + docosanoyl-CoA [lipid particle] + diphosphate [lipid particle]
   Genes: YALI0D17864g

107. fatty-acid--CoA ligase (lignoceric acid), lipid particle
   ATP [lipid particle] + lignoceric acid [lipid particle] + CoA [lipid particle] + 0.824184 prot_Q6C8Q3 [cytoplasm] -> AMP [lipid particle] + tetracosanoyl-CoA [lipid particle] + diphosphate [lipid particle]
   Genes: YALI0D17864g

108. fatty-acid--CoA ligase (cerotic acid), lipid particle
   ATP [lipid particle] + cerotic acid [lipid particle] + CoA [lipid particle] + 0.824184 prot_Q6C8Q3 [cytoplasm] -> AMP [lipid particle] + hexacosanoyl-CoA [lipid particle] + diphosphate [lipid particle]
   Genes: YALI0D17864g

109. acyl-CoA oxidase (octanoyl-CoA)
   octanoyl-CoA [peroxisome] + oxygen [peroxisome] + 1.12581 prot_O74936 [cytoplasm] -> trans-oct-2-enoyl-CoA [peroxisome] + hydrogen peroxide [peroxisome]
   Genes: YALI0D24750g

110. 2-enoyl-CoA hydratase (3-hydroxyoctanoyl-CoA)
   trans-oct-2-enoyl-CoA [peroxisome] + H2O [peroxisome] + 1.93678 prot_F2Z6I5 [cytoplasm] -> (R)-3-hydroxyoctanoyl-CoA [peroxisome]
   Genes: YALI0E15378g

111. 3-hydroxyacyl-CoA dehydrogenase (3-oxooctanoyl-CoA)
   NAD [peroxisome] + (R)-3-hydroxyoctanoyl-CoA [peroxisome] + 2.12462 prot_F2Z6I5 [cytoplasm] -> H+_p+1 [peroxisome] + NADH [peroxisome] + 3-oxooctanoyl-CoA [peroxisome]
   Genes: YALI0E15378g

112. acetyl-CoA C-acyltransferase (hexanoyl-CoA)
   3-oxooctanoyl-CoA [peroxisome] + CoA [peroxisome] + 1.86259 prot_Q05493 [cytoplasm] -> hexanoyl-CoA [peroxisome] + acetyl-CoA [peroxisome]
   Genes: YALI0E18568g

113. acyl-CoA oxidase (hexanoyl-CoA)
   hexanoyl-CoA [peroxisome] + oxygen [peroxisome] + 1.07851 prot_O74936 [cytoplasm] -> trans-hex-2-enoyl-CoA [peroxisome] + hydrogen peroxide [peroxisome]
   Genes: YALI0D24750g

114. 2-enoyl-CoA hydratase (3-hydroxyhexanoyl-CoA)
   trans-hex-2-enoyl-CoA [peroxisome] + H2O [peroxisome] + 1.88448 prot_F2Z6I5 [cytoplasm] -> (R)-3-hydroxyhexanoyl-CoA [peroxisome]
   Genes: YALI0E15378g

115. 3-hydroxyacyl-CoA dehydrogenase (3-oxohexanoyl-CoA)
   NAD [peroxisome] + (R)-3-hydroxyhexanoyl-CoA [peroxisome] + 2.76748 prot_F2Z6I5 [cytoplasm] -> H+_p+1 [peroxisome] + NADH [peroxisome] + 3-oxohexanoyl-CoA [peroxisome]
   Genes: YALI0E15378g

116. acetyl-CoA C-acyltransferase (butanoyl-CoA)
   3-oxohexanoyl-CoA [peroxisome] + CoA [peroxisome] + 1.86259 prot_Q05493 [cytoplasm] -> butanoyl-CoA [peroxisome] + acetyl-CoA [peroxisome]
   Genes: YALI0E18568g

117. acyl-CoA oxidase (butanoyl-CoA)
   butanoyl-CoA [peroxisome] + oxygen [peroxisome] + 1.03391 prot_O74936 [cytoplasm] -> trans-but-2-enoyl-CoA [peroxisome] + hydrogen peroxide [peroxisome]
   Genes: YALI0D24750g

118. 2-enoyl-CoA hydratase (3-hydroxybutanoyl-CoA)
   trans-but-2-enoyl-CoA [peroxisome] + H2O [peroxisome] + 1.53565 prot_F2Z6I5 [cytoplasm] -> (R)-3-hydroxybutanoyl-CoA [peroxisome]
   Genes: YALI0E15378g

119. 3-hydroxyacyl-CoA dehydrogenase (3-oxobutanoyl-CoA)
   NAD [peroxisome] + (R)-3-hydroxybutanoyl-CoA [peroxisome] + 2.11097 prot_F2Z6I5 [cytoplasm] -> H+_p+1 [peroxisome] + NADH [peroxisome] + acetoacetyl-CoA [peroxisome]
   Genes: YALI0E15378g

120. acetyl-CoA C-acyltransferase (acetyl-CoA)
   acetoacetyl-CoA [peroxisome] + CoA [peroxisome] + 0.808164 prot_Q05493 [cytoplasm] -> 2 acetyl-CoA [peroxisome]
   Genes: YALI0E18568g

121. acyl-CoA oxidase (butanoyl-CoA)
   butanoyl-CoA + oxygen -> trans-but-2-enoyl-CoA + hydrogen peroxide  (peroxisome)
   Genes: YALI0D27654g

122. acyl-CoA oxidase (butanoyl-CoA)
   butanoyl-CoA [peroxisome] + oxygen [peroxisome] + 2.17278 prot_F2Z630 [cytoplasm] -> trans-but-2-enoyl-CoA [peroxisome] + hydrogen peroxide [peroxisome]
   Genes: YALI0C23859g

123. acyl-CoA oxidase (hexanoyl-CoA)
   hexanoyl-CoA + oxygen -> trans-hex-2-enoyl-CoA + hydrogen peroxide  (peroxisome)
   Genes: YALI0D27654g

124. acyl-CoA oxidase (hexanoyl-CoA)
   hexanoyl-CoA [peroxisome] + oxygen [peroxisome] + 2.19518 prot_F2Z630 [cytoplasm] -> trans-hex-2-enoyl-CoA [peroxisome] + hydrogen peroxide [peroxisome]
   Genes: YALI0C23859g

125. acyl-CoA oxidase (octanoyl-CoA)
   octanoyl-CoA + oxygen -> trans-oct-2-enoyl-CoA + hydrogen peroxide  (peroxisome)
   Genes: YALI0D27654g

126. acyl-CoA oxidase (octanoyl-CoA)
   octanoyl-CoA [peroxisome] + oxygen [peroxisome] + 2.23341 prot_F2Z630 [cytoplasm] -> trans-oct-2-enoyl-CoA [peroxisome] + hydrogen peroxide [peroxisome]
   Genes: YALI0C23859g

127. glutaryl-CoA dehydrogenase
   glutaryl-CoA [mitochondrion] + FAD [mitochondrion] + 0.954209 prot_Q6C0L1 [cytoplasm] -> crotonoyl-CoA [mitochondrion] + CO2 [mitochondrion] + FADH2 [mitochondrion]
   Genes: YALI0F23749g

Subsystem: Fatty acid degradation